A KEGG organism pathway
Organism: Mycoplasmoides gallisepticum S6 (Prokaryotes > Bacteria > Mycoplasmatota > Mycoplasmoides)
Derived from the reference map by orthology, which does not show that the pathway is active here.

Genes:
* thyA (GCW_00245): thymidylate synthase [K00560; EC 2.1.1.45]
* glyA (GCW_01650): serine hydroxymethyltransferase [K00600; EC 2.1.2.1]
* GCW_02140: 5-formyltetrahydrofolate cyclo-ligase [K01934; EC 6.3.3.2]

Name of this pathway: Folate transport and metabolism - Mycoplasmoides gallisepticum S6
KEGG pathway mgz04981
Class: Organismal Systems > Digestive system
